anandamide biosynthesis II in Hyphomicrobium nitrativorans
Subsystem of Hyphomicrobium-nitrativorans (paromita98/RECONSTRUCTION-OF-GENOME-SCALE-METABOLIC-MODEL), a genome-scale metabolic model of Hyphomicrobium nitrativorans. It holds 17 reactions.

- Acyl-CoA + 2-Acyl-sn-glycerol 3-phosphate => H+ + CoA + 1,2-diacyl-sn-glycerol 3-phosphate in the cytosol. Acyl-CoA:2-acyl-sn-glycerol-3-phosphate O-acyltransferase (EC 2.3.1.51), no gene assigned.
- H+ + Dodecanoyl-ACP + 1-dodecanoyl-sn-glycerol 3-phosphate => ACP + 1,2-didodecanoyl-sn-glycerol 3-phosphate in the cytosol. 1-tetradecanoyl-sn-glycerol 3-phosphate O-acyltransferase (n-C12:0) (EC 2.3.1.51), no gene assigned.
- H+ + Myristoyl-ACP + 1-tetradecanoyl-sn-glycerol 3-phosphate <=> ACP + 1,2-ditetradecanoyl-sn-glycerol 3-phosphate in the cytosol. 1-tetradecanoyl-sn-glycerol 3-phosphate O-acyltransferase (n-C14:0) (EC 2.3.1.51), no gene assigned.
- Tetradecenoyl-ACP + 1-tetradec-7-enoyl-sn-glycerol 3-phosphate => ACP + 1,2-ditetradec-7-enoyl-sn-glycerol 3-phosphate in the cytosol. 1-tetradec-7-enoyl-sn-glycerol 3-phosphate O-acyltransferase (n-C14:1) (EC 2.3.1.51), no gene assigned.
- Palmitoyl-ACP + 1-hexadecanoyl-sn-glycerol 3-phosphate => ACP + 1,2-dihexadecanoyl-sn-glycerol 3-phosphate in the cytosol. 1-hexadecanoyl-sn-glycerol 3-phosphate O-acyltransferase (n-C16:0) (EC 2.3.1.51), no gene assigned.
- Hexadecenoyl-ACP + 1-hexadec-9-enoyl-sn-glycerol 3-phosphate => ACP + 1,2-dihexadec-9-enoyl-sn-glycerol 3-phosphate in the cytosol. 1-hexadec-7-enoyl-sn-glycerol 3-phosphate O-acyltransferase (n-C16:1) (EC 2.3.1.51), no gene assigned.
- H+ + Octadecanoyl-ACP + 1-octadecanoyl-sn-glycerol 3-phosphate => ACP + 1,2-dioctadecanoyl-sn-glycerol 3-phosphate in the cytosol. 1-octadecanoyl-sn-glycerol 3-phosphate O-acyltransferase (n-C18:0) (EC 2.3.1.51), no gene assigned.
- Octadecenoyl-ACP + 1-octadec-11-enoyl-sn-glycerol 3-phosphate => ACP + 1,2-dioctadec-11-enoyl-sn-glycerol 3-phosphate in the cytosol. 1-octadec-7-enoyl-sn-glycerol 3-phosphate O-acyltransferase (n-C18:1) (EC 2.3.1.51), no gene assigned.
- Palmitoyl-CoA + 1-hexadecanoyl-sn-glycerol 3-phosphate => CoA + 1,2-dihexadecanoyl-sn-glycerol 3-phosphate in the cytosol. palmitoyl-1-acylglycerol-3-phosphate O-acyltransferase (EC 2.3.1.51), no gene assigned.
- H+ + Myristoyl-CoA + 1-tetradecanoyl-sn-glycerol 3-phosphate => CoA + 1,2-ditetradecanoyl-sn-glycerol 3-phosphate in the cytosol. myristoyl-1-acylglycerol-3-phosphate O-acyltransferase (EC 2.3.1.51), no gene assigned.
- H+ + strcoa + 1-octadecanoyl-sn-glycerol 3-phosphate => CoA + 1,2-dioctadecanoyl-sn-glycerol 3-phosphate in the cytosol. stearoyl-1-acylglycerol-3-phosphate O-acyltransferase (EC 2.3.1.51), no gene assigned.
- fa11coa + 1-isoheptadecanoyl-sn-glycerol 3-phosphate => H+ + CoA + 1,2-diisoheptadecanoyl-sn-glycerol 3-phosphate in the cytosol. isoheptadecanoyl-1-acylglycerol-3-phosphate O-acyltransferase (EC 2.3.1.51), no gene assigned.
- fa12coa + 1-anteisoheptadecanoyl-sn-glycerol 3-phosphate => H+ + CoA + 1,2-dianteisoheptadecanoyl-sn-glycerol 3-phosphate in the cytosol. anteisoheptadecanoyl-1-acylglycerol-3-phosphate O-acyltransferase (EC 2.3.1.51), no gene assigned.
- fa1coa + 1-isotetradecanoyl-sn-glycerol 3-phosphate => H+ + CoA + 1,2-diisotetradecanoyl-sn-glycerol 3-phosphate in the cytosol. isotetradecanoyl-1-acylglycerol-3-phosphate O-acyltransferase (EC 2.3.1.51), no gene assigned.
- fa3coa + 1-isopentadecanoyl-sn-glycerol 3-phosphate => H+ + CoA + 1,2-diisopentadecanoyl-sn-glycerol 3-phosphate in the cytosol. isopentadecanoyl-1-acylglycerol-3-phosphate O-acyltransferase (EC 2.3.1.51), no gene assigned.
- fa4coa + 1-anteisopentadecanoyl-sn-glycerol 3-phosphate => H+ + CoA + 1,2-dianteisopentadecanoyl-sn-glycerol 3-phosphate in the cytosol. anteisopentadecanoyl-1-acylglycerol-3-phosphate O-acyltransferase (EC 2.3.1.51), no gene assigned.
- fa6coa + 1-isohexadecanoyl-sn-glycerol 3-phosphate => H+ + CoA + 1,2-diisohexadecanoyl-sn-glycerol 3-phosphate in the cytosol. isohexadecanoyl-1-acylglycerol-3-phosphate O-acyltransferase (EC 2.3.1.51), no gene assigned.